Polycyclic aromatic hydrocarbon degradation in Bartonella henselae (strain ATCC 49882 / Houston 1)
Subsystem of Path2Models BMID000000140845, a genome-scale metabolic model of Bartonella henselae (strain ATCC 49882 / Houston 1). It holds 2 reactions and 1 gene.
The model assigns no subsystems; reactions are grouped by the KEGG pathway of their KEGG reaction, so a group may be only a fragment of its pathway. Arrows are two-way because the pipeline did not curate directions.

1. 1-hydroxy-2-naphthoate,NADH:oxygen oxidoreductase (2-hydroxylating, decarboxylating) (MNXR16236_i), EC 1.14.13.1, 1.14.13.135
   2 H(+) + NADH(2-) + 1-hydroxy-2-naphthoate + dioxygen <=> CO(2) + H2O + NAD(+) + naphthalene-1,2-diol  (intracellular)
   Genes: BH09840

2. salicylate,NADH:oxygen oxidoreductase (1-hydroxylating, decarboxylating) (MNXR7212_i), EC 1.14.13.1
   2 H(+) + NADH(2-) + salicylate + dioxygen <=> CO(2) + catechol + H2O + NAD(+)  (intracellular)
   Genes: BH09840